One subsystem of GCA_000012845.1 (dienerlab/2026_strain_course), a genome-scale metabolic model of an organism or community that the file does not name: 5 reactions and 1 gene.

- NAD + CoA + Acetaldehyde <-> H+ + NADH + Acetyl-CoA in the cytosol. acetaldehyde:NAD+ oxidoreductase (CoA-acetylating) (EC 1.2.1.10), no gene assigned. KEGG R00228; MetaNetX MNXR95210.
- Ribose 1-phosphate <-> ribose-5-phosphate in the cytosol. D-Ribose 1,5-phosphomutase (EC 5.4.2.2), encoded by CP000140_1_2129. MetaNetX MNXR106810.
- NAD + CoA + Butanal <-> H+ + NADH + Butyryl-CoA in the cytosol. butanal:NAD+ oxidoreductase (CoA-acylating) (EC 1.2.1.10), no gene assigned. KEGG R01172; MetaNetX MNXR96320.
- deoxyribose-1-phosphate <-> deoxyribose-5-phosphate in the cytosol. 2-Deoxy-D-ribose 1-phosphate 1,5-phosphomutase (EC 5.4.2.7), no gene assigned. KEGG R02749; MetaNetX MNXR103116.
- Ribose 1-phosphate <-> alpha-D-Ribose 5-phosphate in the cytosol. D-Ribose 1,5-phosphomutase (EC 5.4.2.2), encoded by CP000140_1_2129.

Subsystem: 2'-deoxy-alpha-D-ribose 1-phosphate degradation